model_WT_Acetone_iML1515 (anicetdji/metabolic-modelling): Reactions with no subsystem
Organism: Escherichia coli str. K-12 substr. MG1655
29 reactions and 23 genes.

1. DsbC:glutathione thiotransferase
   Protein disulfide isomerase II (oxidized) + 2 Reduced glutathione => Protein disulfide isomerase II (reduced) + Oxidized glutathione  (periplasm)
   Genes: dsbC [b2893]

2. DsbD reductase
   Fused thiol:disulfide interchange protein (oxidized) + Reduced thioredoxin => Fused thiol:disulfide interchange protein (reduced) + Oxidized thioredoxin  (cytosol)
   Genes: (trxC [b2582] and dsbD [b4136]) or (trxA [b3781] and dsbD [b4136])

3. DsbG:glutathione thiotransferase
   Periplasmic disulfide isomerase/thiol-disulphide oxidase (oxidized) + 2 Reduced glutathione => Periplasmic disulfide isomerase/thiol-disulphide oxidase (reduced) + Oxidized glutathione  (periplasm)
   Genes: dsbG [b0604]

4. Glutaredoxin reductase, EC 1.8.4.2
   Glutaredoxin (oxidized) + 2 Reduced glutathione => Glutaredoxin (reduced) + Oxidized glutathione  (cytosol)
   Genes: grxB [b1064] or grxC [b3610] or grxD [b1654] or grxA [b0849]

5. NADH peroxidase, EC 1.11.1.1
   Hydrogen peroxide + H+ + NADH => 2 H2O + NAD+  (cytosol)
   Genes: ahpF [b0606] and ahpC [b0605]

6. Phosphonate hydrogenase (periplasm)
   H2O + Phosphonate => Hydrogen + Phosphate  (periplasm)
   Genes: phoA [b0383]

7. Superoxide dismutase, EC 1.15.1.1
   2 H+ + 2 Superoxide anion => Hydrogen peroxide + O2  (periplasm)
   Genes: sodC [b1646]

8. Tellurite methyltransferase
   S-Adenosyl-L-methionine + Tellurite => S-Adenosyl-L-homocysteine + Methanetelluronate  (cytosol)
   Genes: tehB [b1430]

9. Acetoacetate Decarboxylase
   Acetoacetate => Acetone + CO2  (cytosol)

10. Pyrimidine and Purine Nucleoside Phosphorylase (Uridine)
   <=>
   Genes: ppnP [b0391]

11. Pyrimidine and Purine Nucleoside Phosphorylase (Cytidine)
   <=>
   Genes: ppnP [b0391]

12. Pyrimidine and Purine Nucleoside Phosphorylase (Thymidine)
   <=>
   Genes: ppnP [b0391]

13. Hydroxycarboxylic Acid Dehydrogenase A (2-oxobutanoate)
   =>
   Genes: hcxA [b0599]

14. Hydroxycarboxylic Acid Dehydrogenase A/B (2-oxoglutarate)
   =>
   Genes: hcxA [b0599] or hcxB [b0801]

15. Hydroxycarboxylic Acid Dehydrogenase B (2-oxoglutarate)
   =>
   Genes: hcxB [b0801]

16. Hydroxycarboxylic Acid Dehydrogenase B (Phenylpyruvate - NADH)
   =>
   Genes: hcxB [b0801]

17. Hydroxycarboxylic Acid Dehydrogenase B (Phenylpyruvate - NADPH)
   =>
   Genes: hcxB [b0801]

18. Hydroxycarboxylic Acid Dehydrogenase B (3-(4-hydroxyphenyl)pyruvate - NADH)
   =>
   Genes: hcxB [b0801]

19. Hydroxycarboxylic Acid Dehydrogenase B (3-(4-hydroxyphenyl)pyruvate - NADPH)
   =>
   Genes: hcxB [b0801]

20. Pyridoxine Dehydrogenase (NADH)
   =>
   Genes: pdxI [b1406]

21. Pyridoxine Dehydrogenase (NADPH)
   =>
   Genes: pdxI [b1406]

22. Hexitol Phosphatase A (Sorbitol)
   =>
   Genes: hxpA [b2293] or hxpB [b1727]

23. Hexitol Phosphatase A (Mannitol)
   =>
   Genes: hxpA [b2293] or hxpB [b1727]

24. GMP Nucleosidase
   =>
   Genes: ppnN [b2795]

25. IMP Nucleosidase
   =>
   Genes: ppnN [b2795]

26. DTMP Nucleosidase
   =>
   Genes: ppnN [b2795]

27. UMP Nucleosidase
   =>
   Genes: ppnN [b2795]

28. UTP Pyrophosphatase
   =>
   Genes: ygjP [b3085]

29. L-Phenylalanine N-acetyltransferase
   =>
   Genes: yhhY [b3441]